One subsystem of 16bestgem Phaeodactylum tricornutum, a genome-scale metabolic model of Phaeodactylum tricornutum: 3 reactions and 15 genes.

1. RXN-16094
   malonyl-CoA + linoleoyl-CoA + H+ -> (11Z,14Z)-3-oxoicosadienoyl-CoA + CO2 + coenzyme A  (cytosol)
   Genes: (PHATRDRAFT_49867 and PHATRDRAFT_16376) or (PHATRDRAFT_26714) or (PHATRDRAFT_22274 and PHATRDRAFT_20508) or (PHATR_5175) or (PHATRDRAFT_16376) or (PHATRDRAFT_49867) or (PHATRDRAFT_9255) or (PHATRDRAFT_44892) or (PHATRDRAFT_34485)

2. RXN-16095
   (11Z,14Z)-3-oxoicosadienoyl-CoA + NADPH + H+ -> (3R,11Z,14Z)-3-hydroxyicosadienoyl-CoA + NADP+  (cytosol)
   Genes: (PHATRDRAFT_25360) or (PHATRDRAFT_20677) or (PHATR_10213)

3. RXN-16097
   (2E,11Z,14Z)-icosatrienoyl-CoA + NADPH + H+ -> (11Z,14Z)-icosadienoyl-CoA + NADP+  (cytosol)
   Genes: (PHATRDRAFT_54442) or (PHATRDRAFT_28009) or (PHATR_46656)

Subsystem: sciadonate biosynthesis